A KEGG organism pathway
Organism: Chlamydia trachomatis K/SotonK1 (Prokaryotes > Bacteria > Chlamydiota > Chlamydia)
Derived from the reference map by orthology, which does not show that the pathway is active here.

## Reaction sequence 1
(1) Phosphatidate => CDP-diacylglycerol. CTP + Phosphatidate <=> Diphosphate + CDP-diacylglycerol (R01799, EC 2.7.7.41). Catalysed by phosphatidate cytidylyltransferase: SOTONK1_00475.
(2) CDP-diacylglycerol => Phosphatidylserine. CDP-diacylglycerol + L-Serine <=> CMP + Phosphatidylserine (R01800, EC 2.7.8.8). Catalysed by CDP-diacylglycerol---serine O-phosphatidyltransferase: SOTONK1_00882.
(3) Phosphatidylserine => Phosphatidylethanolamine. Phosphatidylserine <=> Phosphatidylethanolamine + CO2 (R02055, EC 4.1.1.65). Catalysed by phosphatidylserine decarboxylase: SOTONK1_00743.

## Further reactions
- sn-Glycerol 3-phosphate <=> Glycerone phosphate. sn-Glycerol 3-phosphate + NAD+ <=> Glycerone phosphate + NADH + H+ (R00842, EC 1.1.1.94). Catalysed by glycerol-3-phosphate dehydrogenase (NAD(P)+): SOTONK1_00759.
- 1-Acyl-sn-glycerol 3-phosphate => Phosphatidate. Phosphatidate + CoA <=> 1-Acyl-sn-glycerol 3-phosphate + Acyl-CoA (R02241, EC 2.3.1.51). Catalysed by 1-acyl-sn-glycerol-3-phosphate acyltransferase: SOTONK1_00828, SOTONK1_00477.
- sn-Glycerol 3-phosphate <=> Glycerone phosphate. sn-Glycerol 3-phosphate + NADP+ <=> Glycerone phosphate + NADPH + H+ (R00844, EC 1.1.1.94). Catalysed by glycerol-3-phosphate dehydrogenase (NAD(P)+): SOTONK1_00759.
- sn-Glycerol 3-phosphate => 1-Acyl-sn-glycerol 3-phosphate. sn-Glycerol 3-phosphate + Acyl-CoA <=> 1-Acyl-sn-glycerol 3-phosphate + CoA (R00851, EC 2.3.1.15). Catalysed by glycerol-3-phosphate O-acyltransferase: SOTONK1_00861.
- CDP-diacylglycerol => Phosphatidylglycerophosphate. CDP-diacylglycerol + sn-Glycerol 3-phosphate <=> CMP + Phosphatidylglycerophosphate (R01801, EC 2.7.8.5). Catalysed by CDP-diacylglycerol---glycerol-3-phosphate 3-phosphatidyltransferase: SOTONK1_00525, SOTONK1_00849.

This pathway is Glycerophospholipid metabolism - Chlamydia trachomatis K/SotonK1.
KEGG pathway ctrk00564
Class: Metabolism > Lipid metabolism

## Modules complete in this genome
- Phosphatidylethanolamine (PE) biosynthesis, PA => PS => PE (M00093)
